Glycine, serine and threonine metabolism in Cupriavidus gilardii CR3
Subsystem of KBase model GCF_001281465.1, a genome-scale metabolic model of Cupriavidus gilardii CR3. It holds 25 reactions and 34 genes.
The model file names no subsystems; reactions are grouped by the subsystem or pathway that their identifiers have in BiGG, VMH, KEGG or MetaCyc, so a group may be only a fragment of its pathway.

1. ATP:L-aspartate 4-phosphotransferase, EC 2.7.2.4
   ATP + L-Aspartate <=> ADP + 4-Phospho-L-aspartate  (cytosol)
   Genes: CR3_RS05365

2. L-Aspartate-4-semialdehyde:NADP+ oxidoreductase (phosphorylating), EC 1.2.1.11
   NADPH + H+ + 4-Phospho-L-aspartate => NADP + Phosphate + L-Aspartate4-semialdehyde  (cytosol)
   Genes: CR3_RS10185

3. L-Homoserine:NAD+ oxidoreductase, EC 1.1.1.3
   NAD + L-Homoserine <=> NADH + H+ + L-Aspartate4-semialdehyde  (cytosol)
   Genes: CR3_RS05880

4. L-Homoserine:NADP+ oxidoreductase, EC 1.1.1.3
   NADP + L-Homoserine <=> NADPH + H+ + L-Aspartate4-semialdehyde  (cytosol)
   Genes: CR3_RS05880

5. ATP:(R)-glycerate 3-phosphotransferase, EC 2.7.1.31
   ATP + Glycerate <=> ADP + H+ + 3-Phosphoglycerate  (cytosol)
   Genes: CR3_RS14770 and CR3_RS02160

6. 3-Phospho-D-glycerate:NAD+ 2-oxidoreductase, EC 1.1.1.95
   NAD + 3-Phosphoglycerate <=> NADH + H+ + 3-Phosphonooxypyruvate  (cytosol)
   Genes: CR3_RS22580 and CR3_RS19675 and CR3_RS00555 and CR3_RS01050 and CR3_RS11000 and CR3_RS18440

7. 3-Phosphoserine:2-oxoglutarate aminotransferase, EC 2.6.1.52
   2-Oxoglutarate + phosphoserine <=> L-Glutamate + 3-Phosphonooxypyruvate  (cytosol)
   Genes: CR3_RS03695

8. D-Glycerate:NADP+ 2-oxidoreductase, EC 1.1.1.79, 1.1.1.81
   NADP + Glycerate <=> NADPH + H+ + Hydroxypyruvate  (cytosol)
   Genes: CR3_RS14230 and CR3_RS10070

9. D-Glycerate:NAD+ 2-oxidoreductase, EC 1.1.1.26, 1.1.1.29, 1.1.1.81
   NAD + Glycerate <=> NADH + H+ + Hydroxypyruvate  (cytosol)
   Genes: CR3_RS14230 and CR3_RS10070

10. ATP:L-homoserine O-phosphotransferase, EC 2.7.1.39
   ATP + L-Homoserine <=> ADP + H+ + O-Phospho-L-homoserine  (cytosol)
   Genes: CR3_RS22915 and CR3_RS10590

11. O-phospho-L-homoserine phosphate-lyase (adding water;L-threonine-forming), EC 4.2.3.1, 4.2.99.2
   H2O + O-Phospho-L-homoserine => Phosphate + L-Threonine  (cytosol)
   Genes: CR3_RS05885 and CR3_RS18025

12. L-threonine ammonia-lyase (2-oxobutanoate-forming), EC 4.3.1.19
   L-Threonine => NH3 + 2-Oxobutyrate  (cytosol)
   Genes: CR3_RS01890

13. L-threonine acetaldehyde-lyase (glycine-forming), EC 4.1.2.5
   L-Threonine <=> Glycine + Acetaldehyde  (cytosol)
   Genes: CR3_RS10630

14. 5,10-Methylenetetrahydrofolate:glycine hydroxymethyltransferase, EC 2.1.2.1
   H2O + Glycine + 5-10-Methylenetetrahydrofolate <=> L-Serine + Tetrahydrofolate  (cytosol)
   Genes: CR3_RS02980

15. L-serine ammonia-lyase, EC 4.2.1.13, 4.3.1.17, 4.3.1.19
   L-Serine => NH3 + Pyruvate  (cytosol)
   Genes: CR3_RS14945

16. L-serine hydro-lyase [adding 1-C-(indol-3-yl)glycerol 3-phosphate; L-tryptophan and glyceraldehyde-3-phosphate-forming], EC 4.2.1.20
   L-Serine + Indoleglycerol phosphate => H2O + L-Tryptophan + Glyceraldehyde3-phosphate  (cytosol)
   Genes: CR3_RS10165 and CR3_RS10155

17. S-aminomethyldihydrolipoylprotein:(6S)-tetrahydrofolate aminomethyltransferase (ammonia-forming), EC 2.1.2.10
   Tetrahydrofolate + S-Aminomethyldihydrolipoylprotein => NH3 + 5-10-Methylenetetrahydrofolate + Dihydrolipolprotein  (cytosol)
   Genes: CR3_RS14930

18. dihydrolipoylprotein:NAD+ oxidoreductase, EC 1.8.1.4
   NAD + Dihydrolipolprotein <=> NADH + H+ + Lipoylprotein  (cytosol)
   Genes: CR3_RS23535 or (CR3_RS14930 and CR3_RS14935) or CR3_RS14930

19. glycine:lipoylprotein oxidoreductase (decarboxylating and acceptor-aminomethylating), EC 1.4.4.2
   Glycine + H+ + Lipoylprotein => CO2 + S-Aminomethyldihydrolipoylprotein  (cytosol)
   Genes: CR3_RS14935

20. glycine:oxygen oxidoreductase (deaminating), EC 1.4.3.19, 1.4.3.2, 1.4.3.3
   H2O + O2 + Glycine => NH3 + H2O2 + Glyoxalate  (cytosol)
   Genes: CR3_RS00830

21. O-phospho-L-serine phosphohydrolase, EC 3.1.3.3
   H2O + phosphoserine => Phosphate + L-Serine  (cytosol)
   Genes: CR3_RS12165 and CR3_RS08420

22. D-serine ammonia-lyase, EC 4.3.1.18
   D-Serine => NH3 + Pyruvate  (cytosol)
   Genes: CR3_RS10435

23. choline dehydrogenase, EC 1.1.1.1
   NAD + Choline <=> NADH + H+ + Betaine aldehyde  (cytosol)
   Genes: CR3_RS14190 and CR3_RS00810

24. p-cumic alcohol:NAD+ oxidoreductase, EC 1.2.1.8
   H2O + NAD + Betaine aldehyde => NADH + 2 H+ + BET  (cytosol)
   Genes: CR3_RS18180

25. p-Cumic alcohol:NADP+ oxidoreductase, EC 1.2.1.8
   H2O + NADP + Betaine aldehyde => NADPH + 2 H+ + BET  (cytosol)
   Genes: CR3_RS18180

Genes: CR3_RS18180, CR3_RS14945, CR3_RS23535, CR3_RS14930, CR3_RS14935, CR3_RS05365, CR3_RS14770, CR3_RS02160, CR3_RS02980, CR3_RS00830, CR3_RS05880, CR3_RS10185, CR3_RS01890, CR3_RS14230, CR3_RS10070, CR3_RS22915, CR3_RS10590, CR3_RS12165, CR3_RS08420, CR3_RS05885, CR3_RS18025, CR3_RS22580, CR3_RS19675, CR3_RS00555, CR3_RS01050, CR3_RS11000, CR3_RS18440, CR3_RS10435, CR3_RS10630, CR3_RS14190, CR3_RS00810, CR3_RS10165, CR3_RS10155, CR3_RS03695